Generated by homology with MetaCyc database (JunGeng/Microbiota-D3): anhydromuropeptides recycling I
Organism: Haemophilus haemolyticus
12 reactions and 12 genes.

1. anhydro-N-acetylmuramoyl-L-alanine amidase;1,6-anhydro-N-acetylmuramoyl-L-alanine amidase, EC 3.5.1.28
   GlcNAc-1,6-anhMurNAc-L-Ala-gamma-D-Glu-DAP-D-Ala + H2O => N-acetyl-beta-D-glucosamine-1,6-anhydro-N-acetyl-beta-D-muramate + L-alanyl-gamma-D-glutamyl-meso-2,6-diaminopimeloyl-D-alanine  (system)
   Genes: WP_005645711.1

2. beta-N-acetylhexosaminidase;glcNAc-1,6-anhMurNAcaminidase, EC 3.2.1.52
   N-acetyl-beta-D-glucosamine-1,6-anhydro-N-acetyl-beta-D-muramate + H2O => 1,6-anhydro-N-acetyl-beta-muramate + N-acetyl-beta-D-glucosamine  (system)
   Genes: WP_032826555.1

3. anhydro-N-acetylmuramic acid kinase, EC 2.7.1.170
   ATP + 1,6-anhydro-N-acetyl-beta-muramate + H2O => ADP + N-acetyl-D-muramate 6-phosphate + H+  (system)
   Genes: WP_075564376.1
   Rhea 24953

4. N-acetylmuramic acid 6-phosphate etherase, EC 4.2.1.126
   N-acetyl-D-muramate 6-phosphate + H2O <=> (R)-lactate + N-Acetyl-D-glucosamine 6-phosphate  (system)
   Genes: WP_005646735.1
   Rhea 26413; KEGG R08555

5. N-acetylglucosamine-6-phosphate deacetylase, EC 3.5.1.25
   N-Acetyl-D-glucosamine 6-phosphate + H2O => acetate + D-Glucosamine phosphate  (system)
   Genes: WP_005646208.1
   Rhea 22937; KEGG R02059

6. phosphoglucosamine mutase, EC 5.4.2.10
   D-Glucosamine phosphate <=> alpha-D-glucosamine 1-phosphate  (system)
   Genes: WP_005644688.1
   Rhea 23427; KEGG R02060

7. glucosamine-1-phosphate N-acetyltransferase;glucosamine-1-phosphate acetyltransferase, EC 2.3.1.157
   acetyl-CoA + alpha-D-glucosamine 1-phosphate => CoA + N-acetyl-alpha-D-glucosamine 1-phosphate + H+  (system)
   Genes: WP_005644122.1
   Rhea 13726; KEGG R05332

8. UDP-N-acetylglucosamine pyrophosphorylase;N-acetylglucosamine-1-phosphate uridylyltransferase;N-acetylglucosamine-1-phosphate uridyltransferase;UDP-N-acetylglucosamine diphosphorylase, EC 2.7.7.23
   N-acetyl-alpha-D-glucosamine 1-phosphate + H+ + UTP => diphosphate + UDP-N-acetyl-alpha-D-glucosamine  (system)
   Genes: WP_005644122.1
   Rhea 13510; KEGG R00416

9. UDP-N-acetylglucosamine 1-carboxyvinyltransferase;UDP-N-acetylglucosamine enolpyruvyl transferase, EC 2.5.1.7
   phosphoenolpyruvate + UDP-N-acetyl-alpha-D-glucosamine => phosphate + UDP-N-acetyl-alpha-D-glucosamine-enolpyruvate  (system)
   Genes: WP_005645873.1
   Rhea 18682; KEGG R00660

10. UDP-N-acetylenolpyruvylglucosamine reductase;UDP-N-acetylenolpyruvoylglucosamine reductase, EC 1.3.1.98
   NADPH + H+ + UDP-N-acetyl-alpha-D-glucosamine-enolpyruvate => NADP+ + UDP-N-acetyl-alpha-D-muramate  (system)
   Genes: WP_005644450.1
   Rhea 12250; KEGG R03192

11. UDP-N-acetylmuramate--L-alanyl-gamma-D-glutamyl-meso-2,6-diaminoheptandioate ligase;UDP-N-acetylmuramate:L-alanyl-gamma-D-glutamyl-meso-diaminopimelate ligase, EC 6.3.2.45
   ATP + L-alanyl-gamma-D-glutamyl-meso-diaminopimelate + UDP-N-acetyl-alpha-D-muramate => ADP + H+ + phosphate + UDP-N-acetyl-alpha-D-muramoyl-L-alanyl-gamma-D-glutamyl-meso-2,6-diaminopimelate  (system)
   Genes: WP_005645139.1
   Rhea 29564

12. peptidoglycan LD-carboxypeptidase;muramoyltetrapeptide carboxypeptidase;L,D-carboxypeptidase, EC 3.4.17.13
   L-alanyl-gamma-D-glutamyl-meso-2,6-diaminopimeloyl-D-alanine + H2O => D-alanine + L-alanyl-gamma-D-glutamyl-meso-diaminopimelate  (system)
   Genes: WP_005637838.1 or WP_005644897.1
   Rhea 29855

Genes: WP_005637838.1, WP_005644897.1, WP_032826555.1, WP_005645711.1, WP_005646735.1, WP_075564376.1, WP_005645139.1, WP_005644688.1, WP_005644122.1, WP_005644450.1, WP_005645873.1, WP_005646208.1